Path2Models BMID000000141577: Ubiquinone and other terpenoid-quinone biosynthesis
Organism: Bordetella bronchiseptica (strain ATCC BAA-588 / NCTC 13252 / RB50)
24 reactions and 31 genes.
The model assigns no subsystems; reactions are grouped by the KEGG pathway of their KEGG reaction, so a group may be only a fragment of its pathway. Arrows are two-way because the pipeline did not curate directions.

reaction | equation | compartment | EC | gene rule | PMID
MNXR3953_i: S-adenosyl-L-methionine:3-(all-trans-octaprenyl)benzene-1,2-diol 2-O-methyltransferase | H(+) + 2-methoxy-6-(all-trans-octaprenyl)phenol + S-adenosyl-L-homocysteine <=> S-adenosyl-L-methionine + 3-(all-trans-octaprenyl)benzene-1,2-diol | intracellular | 2.1.1.222, 2.1.1.64 | BB3475 or MetaCyc_BB3475_MONOMER | -
MNXR15867_i: R04987 | 3-(all-trans-octaprenyl)benzene-1,2-diol + H2O + NADP(+) <=> H(+) + 2-octaprenylphenol + dioxygen + NADPH | intracellular | 1.14.13.- | BB4465 or MetaCyc_BB4465_MONOMER | -
MNXR3978_i: 3-octaprenyl-4-hydroxybenzoate carboxy-lyase | H(+) + 4-hydroxy-3-octaprenylbenzoate <=> CO(2) + 2-octaprenylphenol | intracellular | 4.1.1.- | BB0387 or BB1372 or MetaCyc_BB1372_MONOMER | -
MNXR59754_i: 4-hydroxy-3-polyprenylbenzoate carboxy-lyase | H(+) + 4-Hydroxy-3-polyprenylbenzoate <=> CO(2) + 2-Polyprenylphenol | intracellular | 4.1.1.- | BB0387 or BB1372 | -
MNXR18370_i: 2-polyprenylphenol,NADPH:oxygen oxidoreductase (6-hydroxylating) | H2O + NADP(+) + 2-Polyprenyl-6-hydroxyphenol <=> H(+) + dioxygen + 2-Polyprenylphenol + NADPH | intracellular | - | BB4465 | -
MNXR120_i: 4-Hydroxyphenylpyruvate:oxygen oxidoreductase (hydroxylating,decarboxylating) | CO(2) + homogentisate <=> 3-(4-hydroxyphenyl)pyruvate + dioxygen | intracellular | 1.13.11.27 | BB4213 or MetaCyc_BB4213_MONOMER | -
MNXR32524_i: L-tyrosine:2-oxoglutarate aminotransferase | 2-oxoglutarate + L-tyrosine zwitterion <=> 3-(4-hydroxyphenyl)pyruvate + L-glutamate | intracellular | 2.6.1.1, 2.6.1.5, 2.6.1.57, 2.6.1.9 | BB1045 or BB3306 or BB3570 or BB4722 or BB3171 or BB4855 or BB1182 or BB2272 or MetaCyc_BB2272_MONOMER or MetaCyc_BB1182_MONOMER | -
MNXR60918_i: R08775 | H2O + NADP(+) + 2-Polyprenyl-3-methyl-5-hydroxy-6-methoxy-1,4-benzoquinone <=> H(+) + dioxygen + NADPH + 2-Polyprenyl-3-methyl-6-methoxy-1,4-benzoquinone | intracellular | 1.14.13.- | BB0874 | -
MNXR60917_i: R08774 | S-adenosyl-L-homocysteine + 2-Polyprenyl-3-methyl-6-methoxy-1,4-benzoquinone <=> S-adenosyl-L-methionine + 2-Polyprenyl-6-methoxy-1,4-benzoquinone | intracellular | 2.1.1.201 | BB4468 | -
MNXR18374_i: R08773 | H2O + 2-Polyprenyl-6-methoxy-1,4-benzoquinone <=> dioxygen + 2-Polyprenyl-6-methoxyphenol | intracellular | 1.14.13.- | BB3998 | -
MNXR18371_i: S-adenosyl-L-methionine:3-polyprenylcatechol 1-O-methyltransferase | H(+) + S-adenosyl-L-homocysteine + 2-Polyprenyl-6-methoxyphenol <=> S-adenosyl-L-methionine + 2-Polyprenyl-6-hydroxyphenol | intracellular | 2.1.1.222 | BB3475 | -
MNXR60921_i: R08781 | S-adenosyl-L-homocysteine + Ubiquinone <=> S-adenosyl-L-methionine + 2-Polyprenyl-3-methyl-5-hydroxy-6-methoxy-1,4-benzoquinone | intracellular | 2.1.1.114, 2.1.1.64 | BB3475 | -
MNXR59897_i: R05614 | H(+) + S-adenosyl-L-homocysteine + Ubiquinone-8 <=> S-adenosyl-L-methionine + 5-hydroxy-6-methoxy-3-methyl-2-octaprenyl-1,4-benzoquinone | intracellular | 2.1.1.64 | BB3475 | -
MNXR60302_i: R06859 | H(+) + Phylloquinone + S-adenosyl-L-homocysteine <=> S-adenosyl-L-methionine + demethylphylloquinone | intracellular | 2.1.1.163 | BB4468 | -
MNXR59755_i: S-adenosyl-L-methione:demethylmenaquinone methyltransferase | H(+) + S-adenosyl-L-homocysteine + Menaquinone <=> S-adenosyl-L-methionine + 2-Demethylmenaquinone | intracellular | 2.1.1.163 | BB4468 | -
MNXR56039_i: methyltransferase | H(+) + S-adenosyl-L-homocysteine + 2-Octaprenyl-3-methyl-6-methoxy-1,4-benzoquinone <=> S-adenosyl-L-methionine + 6-methoxy-2-octaprenyl-1,4-benzoquinone | intracellular | 2.1.1.163, 2.1.1.201 | BB4468 | -
MNXR36135_i: R04989 | 2-methoxy-6-(all-trans-octaprenyl)phenol + dioxygen + NADPH <=> 6-methoxy-2-octaprenyl-1,4-benzoquinone + H2O + NADP(+) | intracellular | 1.14.13.- | BB3998 | -
MNXR59753_i: R04984 | H(+) + H2O + NADP(+) + 2-Hexaprenyl-3-methyl-5-hydroxy-6-methoxy-1,4-benzoquinone <=> H(+) + dioxygen + NADPH + 2-Hexaprenyl-3-methyl-6-methoxy-1,4-benzoquinone | intracellular | 1.14.13.- | BB0874 | -
MNXR232_i: 4-Hydroxybenzoyl-CoA hydrolase | H2O + 4-hydroxybenzoyl-CoA(4-) <=> H(+) + CoA + 4-hydroxybenzoate | intracellular | 3.1.2.23 | BB4412 or MetaCyc_BB4412_MONOMER or MetaCyc_BB2776_MONOMER | -
MNXR1161_i: chorismate pyruvate-lyase (4-hydroxybenzoate-forming) | 4-hydroxybenzoate + pyruvate <=> chorismate(2-) | intracellular | 4.1.3.40 | BB2524 or MetaCyc_BB2524_MONOMER | -
MNXR3070_i: chorismate hydroxymutase | chorismate(2-) <=> isochorismate(2-) | intracellular | 5.4.4.2, 5.4.99.6 | MetaCyc_BB4626_MONOMER | -
MNXR59756_i: Polyisopentenylpyrolinate:4-hydroxybenzoate nonaprenyltransferase | H(+) + diphosphate(3-) + 4-Hydroxy-3-polyprenylbenzoate <=> 4-hydroxybenzoate + all-trans-Polyprenyl diphosphate | intracellular | 2.5.1.-, 2.5.1.39 | BB0099 | -
MNXR55621_i: all-trans-octaprenyl-diphosphate:4-hydroxybenzoate 3-octaprenyltransferase | 4-hydroxybenzoate + all-trans-Octaprenyl diphosphate <=> diphosphate(3-) + 4-hydroxy-3-octaprenylbenzoate | intracellular | 2.5.1.-, 2.5.1.39 | BB0099 or MetaCyc_BB0099_MONOMER or MetaCyc_BB4822_MONOMER | -
MNXR58354_i: solanesyl-diphosphate:4-hydroxybenzoate nonaprenyltransferase | H(+) + diphosphate(3-) + nonaprenyl-4-hydroxybenzoate <=> 4-hydroxybenzoate + Solanesyl diphosphate | intracellular | 2.5.1.39 | MetaCyc_BB0099_MONOMER | -

Genes: BB3475, MetaCyc_BB3475_MONOMER, BB4465, MetaCyc_BB4465_MONOMER, BB0387, BB1372, MetaCyc_BB1372_MONOMER, BB2524, MetaCyc_BB2524_MONOMER, BB4412, MetaCyc_BB4412_MONOMER, MetaCyc_BB2776_MONOMER, BB4213, MetaCyc_BB4213_MONOMER, BB0099, MetaCyc_BB0099_MONOMER, MetaCyc_BB4822_MONOMER, BB4468, BB0874, BB3998, BB1045, BB3306, BB3570, BB4722, BB3171, BB4855, BB1182, BB2272, MetaCyc_BB2272_MONOMER, MetaCyc_BB1182_MONOMER, MetaCyc_BB4626_MONOMER